Reactions with no subsystem in an organism or community that the file does not name (part 385 of 494)
Subsystem of ME_matrix_GlcAer_WT (opencobra/cobratoolbox), a genome-scale metabolic model of an organism or community that the file does not name. It holds 61636 reactions.

- Orn_dim + 386 ATP C10H12N5O13P3 + b3612_mRNA_2 + degradosome + 386 H2O + 0.218364 b3612_min_slack + 377.307 b3612_max_slack <-> 386 ADP C10H12N5O10P2 + b3612_mRNA_2_degr + 386 H+ + 386 Phosphate. b3612_mRNA_degr1, no gene assigned.
- b3612_mRNA_2_degr + 1544 H2O -> Orn_dim_inact + 387 AMP C10H12N5O7P + ATP C10H12N5O13P3 + 393 CMP C9H12N3O8P + degradosome_inact + 433 GMP C10H12N5O8P + 1544 H+ + 331 UMP C9H11N2O9P. b3612_mRNA_degr2, no gene assigned.
- Orn_dim + 315 ATP C10H12N5O13P3 + b3613_mRNA_2 + degradosome + 315 H2O + 0.267717 b3613_min_slack + 344.21 b3613_max_slack <-> 315 ADP C10H12N5O10P2 + b3613_mRNA_2_degr + 315 H+ + 315 Phosphate. b3613_mRNA_degr1, no gene assigned.
- b3613_mRNA_2_degr + 1259 H2O -> Orn_dim_inact + 322 AMP C10H12N5O7P + 338 CMP C9H12N3O8P + degradosome_inact + 381 GMP C10H12N5O8P + 1259 H+ + 219 UMP C9H11N2O9P. b3613_mRNA_degr2, no gene assigned.
- Orn_dim + 240 ATP C10H12N5O13P3 + b3614_mRNA_2 + degradosome + 240 H2O + 0.351291 b3614_min_slack + 377.307 b3614_max_slack <-> 240 ADP C10H12N5O10P2 + b3614_mRNA_2_degr + 240 H+ + 240 Phosphate. b3614_mRNA_degr1, no gene assigned.
- b3614_mRNA_2_degr + 959 H2O -> Orn_dim_inact + 239 AMP C10H12N5O7P + 259 CMP C9H12N3O8P + degradosome_inact + 247 GMP C10H12N5O8P + 959 H+ + 215 UMP C9H11N2O9P. b3614_mRNA_degr2, no gene assigned.
- Orn_dim + 256 ATP C10H12N5O13P3 + b3616_mRNA_2 + degradosome + 256 H2O + 0.328715 b3616_min_slack + 489.837 b3616_max_slack <-> 256 ADP C10H12N5O10P2 + b3616_mRNA_2_degr + 256 H+ + 256 Phosphate. b3616_mRNA_degr1, no gene assigned.
- b3616_mRNA_2_degr + 1025 H2O -> Orn_dim_inact + 230 AMP C10H12N5O7P + 236 CMP C9H12N3O8P + degradosome_inact + 292 GMP C10H12N5O8P + 1025 H+ + 268 UMP C9H11N2O9P. b3616_mRNA_degr2, no gene assigned.
- Orn_dim + 299 ATP C10H12N5O13P3 + b3617_mRNA_2 + degradosome + 299 H2O + 0.281795 b3617_min_slack + 774.473 b3617_max_slack <-> 299 ADP C10H12N5O10P2 + b3617_mRNA_2_degr + 299 H+ + 299 Phosphate. b3617_mRNA_degr1, no gene assigned.
- b3617_mRNA_2_degr + 1196 H2O -> Orn_dim_inact + 256 AMP C10H12N5O7P + ATP C10H12N5O13P3 + 287 CMP C9H12N3O8P + degradosome_inact + 362 GMP C10H12N5O8P + 1196 H+ + 291 UMP C9H11N2O9P. b3617_mRNA_degr2, no gene assigned.
- Orn_dim + 233 ATP C10H12N5O13P3 + b3619_mRNA_2 + degradosome + 233 H2O + 0.361446 b3619_min_slack + 304.494 b3619_max_slack <-> 233 ADP C10H12N5O10P2 + b3619_mRNA_2_degr + 233 H+ + 233 Phosphate. b3619_mRNA_degr1, no gene assigned.
- b3619_mRNA_2_degr + 932 H2O -> Orn_dim_inact + 236 AMP C10H12N5O7P + ATP C10H12N5O13P3 + 233 CMP C9H12N3O8P + degradosome_inact + 242 GMP C10H12N5O8P + 932 H+ + 221 UMP C9H11N2O9P. b3619_mRNA_degr2, no gene assigned.
- Orn_dim + 261 ATP C10H12N5O13P3 + b3620_mRNA_2 + degradosome + 261 H2O + 0.322128 b3620_min_slack + 344.21 b3620_max_slack <-> 261 ADP C10H12N5O10P2 + b3620_mRNA_2_degr + 261 H+ + 261 Phosphate. b3620_mRNA_degr1, no gene assigned.
- b3620_mRNA_2_degr + 1046 H2O -> Orn_dim_inact + 241 AMP C10H12N5O7P + 272 CMP C9H12N3O8P + degradosome_inact + 290 GMP C10H12N5O8P + 1046 H+ + 244 UMP C9H11N2O9P. b3620_mRNA_degr2, no gene assigned.
- Orn_dim + 240 ATP C10H12N5O13P3 + b3621_mRNA_2 + degradosome + 240 H2O + 0.351291 b3621_min_slack + 648.704 b3621_max_slack <-> 240 ADP C10H12N5O10P2 + b3621_mRNA_2_degr + 240 H+ + 240 Phosphate. b3621_mRNA_degr1, no gene assigned.
- b3621_mRNA_2_degr + 959 H2O -> Orn_dim_inact + 249 AMP C10H12N5O7P + 217 CMP C9H12N3O8P + degradosome_inact + 273 GMP C10H12N5O8P + 959 H+ + 221 UMP C9H11N2O9P. b3621_mRNA_degr2, no gene assigned.
- Orn_dim + 315 ATP C10H12N5O13P3 + b3622_mRNA_2 + degradosome + 315 H2O + 0.267717 b3622_min_slack + 377.307 b3622_max_slack <-> 315 ADP C10H12N5O10P2 + b3622_mRNA_2_degr + 315 H+ + 315 Phosphate. b3622_mRNA_degr1, no gene assigned.
- b3622_mRNA_2_degr + 1259 H2O -> Orn_dim_inact + 400 AMP C10H12N5O7P + 210 CMP C9H12N3O8P + degradosome_inact + 192 GMP C10H12N5O8P + 1259 H+ + 458 UMP C9H11N2O9P. b3622_mRNA_degr2, no gene assigned.
- Orn_dim + 268 ATP C10H12N5O13P3 + b3623_mRNA_2 + degradosome + 268 H2O + 0.314038 b3623_min_slack + 377.307 b3623_max_slack <-> 268 ADP C10H12N5O10P2 + b3623_mRNA_2_degr + 268 H+ + 268 Phosphate. b3623_mRNA_degr1, no gene assigned.
- b3623_mRNA_2_degr + 1073 H2O -> Orn_dim_inact + 382 AMP C10H12N5O7P + 171 CMP C9H12N3O8P + degradosome_inact + 162 GMP C10H12N5O8P + 1073 H+ + 359 UMP C9H11N2O9P. b3623_mRNA_degr2, no gene assigned.
- Orn_dim + 213 ATP C10H12N5O13P3 + b3624_mRNA_2 + degradosome + 213 H2O + 0.395769 b3624_min_slack + 549.412 b3624_max_slack <-> 213 ADP C10H12N5O10P2 + b3624_mRNA_2_degr + 213 H+ + 213 Phosphate. b3624_mRNA_degr1, no gene assigned.
- b3624_mRNA_2_degr + 851 H2O -> Orn_dim_inact + 281 AMP C10H12N5O7P + 134 CMP C9H12N3O8P + degradosome_inact + 143 GMP C10H12N5O8P + 851 H+ + 294 UMP C9H11N2O9P. b3624_mRNA_degr2, no gene assigned.
- Orn_dim + 174 ATP C10H12N5O13P3 + b3625_mRNA_2 + degradosome + 174 H2O + 0.482272 b3625_min_slack + 377.307 b3625_max_slack <-> 174 ADP C10H12N5O10P2 + b3625_mRNA_2_degr + 174 H+ + 174 Phosphate. b3625_mRNA_degr1, no gene assigned.
- b3625_mRNA_2_degr + 698 H2O -> Orn_dim_inact + 229 AMP C10H12N5O7P + 113 CMP C9H12N3O8P + degradosome_inact + 134 GMP C10H12N5O8P + 698 H+ + 223 UMP C9H11N2O9P. b3625_mRNA_degr2, no gene assigned.
- Orn_dim + 254 ATP C10H12N5O13P3 + b3626_mRNA_2 + degradosome + 254 H2O + 0.331621 b3626_min_slack + 377.307 b3626_max_slack <-> 254 ADP C10H12N5O10P2 + b3626_mRNA_2_degr + 254 H+ + 254 Phosphate. b3626_mRNA_degr1, no gene assigned.
- b3626_mRNA_2_degr + 1016 H2O -> Orn_dim_inact + 337 AMP C10H12N5O7P + 158 CMP C9H12N3O8P + degradosome_inact + 186 GMP C10H12N5O8P + 1016 H+ + 336 UMP C9H11N2O9P. b3626_mRNA_degr2, no gene assigned.
- Orn_dim + 254 ATP C10H12N5O13P3 + b3627_mRNA_2 + degradosome + 254 H2O + 0.330647 b3627_min_slack + 377.307 b3627_max_slack <-> 254 ADP C10H12N5O10P2 + b3627_mRNA_2_degr + 254 H+ + 254 Phosphate. b3627_mRNA_degr1, no gene assigned.
- b3627_mRNA_2_degr + 1018 H2O -> Orn_dim_inact + 325 AMP C10H12N5O7P + 172 CMP C9H12N3O8P + degradosome_inact + 197 GMP C10H12N5O8P + 1018 H+ + 325 UMP C9H11N2O9P. b3627_mRNA_degr2, no gene assigned.
- Orn_dim + 277 ATP C10H12N5O13P3 + b3628_mRNA_2 + degradosome + 277 H2O + 0.303862 b3628_min_slack + 377.307 b3628_max_slack <-> 277 ADP C10H12N5O10P2 + b3628_mRNA_2_degr + 277 H+ + 277 Phosphate. b3628_mRNA_degr1, no gene assigned.
- b3628_mRNA_2_degr + 1109 H2O -> Orn_dim_inact + 328 AMP C10H12N5O7P + 197 CMP C9H12N3O8P + degradosome_inact + 240 GMP C10H12N5O8P + 1109 H+ + 345 UMP C9H11N2O9P. b3628_mRNA_degr2, no gene assigned.
- Orn_dim + 234 ATP C10H12N5O13P3 + b3629_mRNA_2 + degradosome + 234 H2O + 0.360289 b3629_min_slack + 330.971 b3629_max_slack <-> 234 ADP C10H12N5O10P2 + b3629_mRNA_2_degr + 234 H+ + 234 Phosphate. b3629_mRNA_degr1, no gene assigned.
- b3629_mRNA_2_degr + 935 H2O -> Orn_dim_inact + 378 AMP C10H12N5O7P + 104 CMP C9H12N3O8P + degradosome_inact + 147 GMP C10H12N5O8P + 935 H+ + 307 UMP C9H11N2O9P. b3629_mRNA_degr2, no gene assigned.
- Orn_dim + 197 ATP C10H12N5O13P3 + b3630_mRNA_2 + degradosome + 197 H2O + 0.422516 b3630_min_slack + 344.21 b3630_max_slack <-> 197 ADP C10H12N5O10P2 + b3630_mRNA_2_degr + 197 H+ + 197 Phosphate. b3630_mRNA_degr1, no gene assigned.
- b3630_mRNA_2_degr + 789 H2O -> Orn_dim_inact + 229 AMP C10H12N5O7P + 155 CMP C9H12N3O8P + degradosome_inact + 188 GMP C10H12N5O8P + 789 H+ + 218 UMP C9H11N2O9P. b3630_mRNA_degr2, no gene assigned.
- Orn_dim + 280 ATP C10H12N5O13P3 + b3631_mRNA_2 + degradosome + 280 H2O + 0.299814 b3631_min_slack + 344.21 b3631_max_slack <-> 280 ADP C10H12N5O10P2 + b3631_mRNA_2_degr + 280 H+ + 280 Phosphate. b3631_mRNA_degr1, no gene assigned.
- b3631_mRNA_2_degr + 1120 H2O -> Orn_dim_inact + 304 AMP C10H12N5O7P + 235 CMP C9H12N3O8P + degradosome_inact + 268 GMP C10H12N5O8P + 1120 H+ + 314 UMP C9H11N2O9P. b3631_mRNA_degr2, no gene assigned.
- Orn_dim + 258 ATP C10H12N5O13P3 + b3632_mRNA_2 + degradosome + 258 H2O + 0.32586 b3632_min_slack + 344.21 b3632_max_slack <-> 258 ADP C10H12N5O10P2 + b3632_mRNA_2_degr + 258 H+ + 258 Phosphate. b3632_mRNA_degr1, no gene assigned.
- b3632_mRNA_2_degr + 1034 H2O -> Orn_dim_inact + 290 AMP C10H12N5O7P + ATP C10H12N5O13P3 + 214 CMP C9H12N3O8P + degradosome_inact + 248 GMP C10H12N5O8P + 1034 H+ + 282 UMP C9H11N2O9P. b3632_mRNA_degr2, no gene assigned.
- Orn_dim + 319 ATP C10H12N5O13P3 + b3633_mRNA_2 + degradosome + 319 H2O + 0.263949 b3633_min_slack + 344.21 b3633_max_slack <-> 319 ADP C10H12N5O10P2 + b3633_mRNA_2_degr + 319 H+ + 319 Phosphate. b3633_mRNA_degr1, no gene assigned.
- b3633_mRNA_2_degr + 1277 H2O -> Orn_dim_inact + 273 AMP C10H12N5O7P + ATP C10H12N5O13P3 + 355 CMP C9H12N3O8P + degradosome_inact + 334 GMP C10H12N5O8P + 1277 H+ + 315 UMP C9H11N2O9P. b3633_mRNA_degr2, no gene assigned.
- Orn_dim + 120 ATP C10H12N5O13P3 + b3634_mRNA_2 + degradosome + 120 H2O + 0.701852 b3634_min_slack + 344.21 b3634_max_slack <-> 120 ADP C10H12N5O10P2 + b3634_mRNA_2_degr + 120 H+ + 120 Phosphate. b3634_mRNA_degr1, no gene assigned.
- b3634_mRNA_2_degr + 479 H2O -> Orn_dim_inact + 110 AMP C10H12N5O7P + 113 CMP C9H12N3O8P + degradosome_inact + 140 GMP C10H12N5O8P + 479 H+ + 117 UMP C9H11N2O9P. b3634_mRNA_degr2, no gene assigned.
- Orn_dim + 202 ATP C10H12N5O13P3 + b3635_mRNA_2 + degradosome + 202 H2O + 0.416265 b3635_min_slack + 370.688 b3635_max_slack <-> 202 ADP C10H12N5O10P2 + b3635_mRNA_2_degr + 202 H+ + 202 Phosphate. b3635_mRNA_degr1, no gene assigned.
- b3635_mRNA_2_degr + 809 H2O -> Orn_dim_inact + 186 AMP C10H12N5O7P + ATP C10H12N5O13P3 + 184 CMP C9H12N3O8P + degradosome_inact + 252 GMP C10H12N5O8P + 809 H+ + 187 UMP C9H11N2O9P. b3635_mRNA_degr2, no gene assigned.
- Orn_dim + 42 ATP C10H12N5O13P3 + b3636_mRNA_2 + degradosome + 42 H2O + 1.99758 b3636_min_slack + 278.016 b3636_max_slack <-> 42 ADP C10H12N5O10P2 + b3636_mRNA_2_degr + 42 H+ + 42 Phosphate. b3636_mRNA_degr1, no gene assigned.
- b3636_mRNA_2_degr + 167 H2O -> Orn_dim_inact + 61 AMP C10H12N5O7P + 34 CMP C9H12N3O8P + degradosome_inact + 34 GMP C10H12N5O8P + 167 H+ + 39 UMP C9H11N2O9P. b3636_mRNA_degr2, no gene assigned.
- Orn_dim + 59 ATP C10H12N5O13P3 + b3637_mRNA_2 + degradosome + 59 H2O + 1.41845 b3637_min_slack + 271.396 b3637_max_slack <-> 59 ADP C10H12N5O10P2 + b3637_mRNA_2_degr + 59 H+ + 59 Phosphate. b3637_mRNA_degr1, no gene assigned.
- b3637_mRNA_2_degr + 236 H2O -> Orn_dim_inact + 56 AMP C10H12N5O7P + ATP C10H12N5O13P3 + 65 CMP C9H12N3O8P + degradosome_inact + 61 GMP C10H12N5O8P + 236 H+ + 54 UMP C9H11N2O9P. b3637_mRNA_degr2, no gene assigned.
- Orn_dim + 167 ATP C10H12N5O13P3 + b3638_mRNA_2 + degradosome + 167 H2O + 0.503867 b3638_min_slack + 344.21 b3638_max_slack <-> 167 ADP C10H12N5O10P2 + b3638_mRNA_2_degr + 167 H+ + 167 Phosphate. b3638_mRNA_degr1, no gene assigned.
- b3638_mRNA_2_degr + 668 H2O -> Orn_dim_inact + 173 AMP C10H12N5O7P + 143 CMP C9H12N3O8P + degradosome_inact + 177 GMP C10H12N5O8P + GTP C10H12N5O14P3 + 668 H+ + 175 UMP C9H11N2O9P. b3638_mRNA_degr2, no gene assigned.
- Orn_dim + 305 ATP C10H12N5O13P3 + b3639_mRNA_2 + degradosome + 305 H2O + 0.276261 b3639_min_slack + 185.344 b3639_max_slack <-> 305 ADP C10H12N5O10P2 + b3639_mRNA_2_degr + 305 H+ + 305 Phosphate. b3639_mRNA_degr1, no gene assigned.
- b3639_mRNA_2_degr + 1220 H2O -> Orn_dim_inact + 282 AMP C10H12N5O7P + ATP C10H12N5O13P3 + 331 CMP C9H12N3O8P + degradosome_inact + 324 GMP C10H12N5O8P + 1220 H+ + 283 UMP C9H11N2O9P. b3639_mRNA_degr2, no gene assigned.
- Orn_dim + 114 ATP C10H12N5O13P3 + b3640_mRNA_2 + degradosome + 114 H2O + 0.73871 b3640_min_slack + 284.635 b3640_max_slack <-> 114 ADP C10H12N5O10P2 + b3640_mRNA_2_degr + 114 H+ + 114 Phosphate. b3640_mRNA_degr1, no gene assigned.
- b3640_mRNA_2_degr + 455 H2O -> Orn_dim_inact + 92 AMP C10H12N5O7P + ATP C10H12N5O13P3 + 120 CMP C9H12N3O8P + degradosome_inact + 129 GMP C10H12N5O8P + 455 H+ + 114 UMP C9H11N2O9P. b3640_mRNA_degr2, no gene assigned.
- Orn_dim + 149 ATP C10H12N5O13P3 + b3641_mRNA_2 + degradosome + 149 H2O + 0.564533 b3641_min_slack + 251.538 b3641_max_slack <-> 149 ADP C10H12N5O10P2 + b3641_mRNA_2_degr + 149 H+ + 149 Phosphate. b3641_mRNA_degr1, no gene assigned.
- b3641_mRNA_2_degr + 596 H2O -> Orn_dim_inact + 145 AMP C10H12N5O7P + 156 CMP C9H12N3O8P + degradosome_inact + 161 GMP C10H12N5O8P + 596 H+ + 135 UMP C9H11N2O9P. b3641_mRNA_degr2, no gene assigned.
- Orn_dim + 160 ATP C10H12N5O13P3 + b3642_mRNA_2 + degradosome + 160 H2O + 0.525024 b3642_min_slack + 350.829 b3642_max_slack <-> 160 ADP C10H12N5O10P2 + b3642_mRNA_2_degr + 160 H+ + 160 Phosphate. b3642_mRNA_degr1, no gene assigned.
- b3642_mRNA_2_degr + 641 H2O -> Orn_dim_inact + 148 AMP C10H12N5O7P + ATP C10H12N5O13P3 + 151 CMP C9H12N3O8P + degradosome_inact + 190 GMP C10H12N5O8P + 641 H+ + 152 UMP C9H11N2O9P. b3642_mRNA_degr2, no gene assigned.
- Orn_dim + 156 ATP C10H12N5O13P3 + b3648_mRNA_2 + degradosome + 156 H2O + 0.540145 b3648_min_slack + 344.21 b3648_max_slack <-> 156 ADP C10H12N5O10P2 + b3648_mRNA_2_degr + 156 H+ + 156 Phosphate. b3648_mRNA_degr1, no gene assigned.
- b3648_mRNA_2_degr + 623 H2O -> Orn_dim_inact + 158 AMP C10H12N5O7P + ATP C10H12N5O13P3 + 151 CMP C9H12N3O8P + degradosome_inact + 155 GMP C10H12N5O8P + 623 H+ + 159 UMP C9H11N2O9P. b3648_mRNA_degr2, no gene assigned.
- Orn_dim + 69 ATP C10H12N5O13P3 + b3649_mRNA_2 + degradosome + 69 H2O + 1.21874 b3649_min_slack + 271.396 b3649_max_slack <-> 69 ADP C10H12N5O10P2 + b3649_mRNA_2_degr + 69 H+ + 69 Phosphate. b3649_mRNA_degr1, no gene assigned.
- b3649_mRNA_2_degr + 275 H2O -> Orn_dim_inact + 76 AMP C10H12N5O7P + ATP C10H12N5O13P3 + 68 CMP C9H12N3O8P + degradosome_inact + 79 GMP C10H12N5O8P + 275 H+ + 52 UMP C9H11N2O9P. b3649_mRNA_degr2, no gene assigned.
- GrpE_dim + b3650_m_DnaKJ_complex + H2O -> DnaJ_dim_inact + SpoT_DnaK_GrpE_complex + ADP C10H12N5O10P2 + H+ + Phosphate. b3650_fold_KJE_2, no gene assigned.
- SpoT_DnaK_GrpE_complex + ATP C10H12N5O13P3 -> DnaK_mono.ATP_inact + GrpE_dim_inact + SpoT_mono. b3650_fold_KJE_3, no gene assigned.
- Orn_dim + 527 ATP C10H12N5O13P3 + b3650_mRNA_2 + degradosome + 527 H2O + 0.159996 b3650_min_slack + 225.06 b3650_max_slack <-> 527 ADP C10H12N5O10P2 + b3650_mRNA_2_degr + 527 H+ + 527 Phosphate. b3650_mRNA_degr1, no gene assigned.
- b3650_mRNA_2_degr + 2108 H2O -> Orn_dim_inact + 523 AMP C10H12N5O7P + 566 CMP C9H12N3O8P + degradosome_inact + 567 GMP C10H12N5O8P + 2108 H+ + 453 UMP C9H11N2O9P. b3650_mRNA_degr2, no gene assigned.
- GrpE_dim + b3651_m_DnaKJ_complex + H2O -> DnaJ_dim_inact + TrmH_DnaK_GrpE_complex + ADP C10H12N5O10P2 + H+ + Phosphate. b3651_fold_KJE_2, no gene assigned.
- TrmH_DnaK_GrpE_complex + ATP C10H12N5O13P3 -> DnaK_mono.ATP_inact + GrpE_dim_inact + TrmH_mono. b3651_fold_KJE_3, no gene assigned.
- Orn_dim + 172 ATP C10H12N5O13P3 + b3651_mRNA_2 + degradosome + 172 H2O + 0.488554 b3651_min_slack + 145.627 b3651_max_slack <-> 172 ADP C10H12N5O10P2 + b3651_mRNA_2_degr + 172 H+ + 172 Phosphate. b3651_mRNA_degr1, no gene assigned.
- b3651_mRNA_2_degr + 689 H2O -> Orn_dim_inact + 165 AMP C10H12N5O7P + 192 CMP C9H12N3O8P + degradosome_inact + 190 GMP C10H12N5O8P + 689 H+ + 143 UMP C9H11N2O9P. b3651_mRNA_degr2, no gene assigned.
- Orn_dim + 520 ATP C10H12N5O13P3 + b3652_mRNA_2 + degradosome + 520 H2O + 0.162069 b3652_min_slack + 185.344 b3652_max_slack <-> 520 ADP C10H12N5O10P2 + b3652_mRNA_2_degr + 520 H+ + 520 Phosphate. b3652_mRNA_degr1, no gene assigned.
- b3652_mRNA_2_degr + 2081 H2O -> Orn_dim_inact + 481 AMP C10H12N5O7P + 587 CMP C9H12N3O8P + degradosome_inact + 604 GMP C10H12N5O8P + 2081 H+ + 410 UMP C9H11N2O9P. b3652_mRNA_degr2, no gene assigned.
- Orn_dim + 301 ATP C10H12N5O13P3 + b3653_mRNA_2 + degradosome + 301 H2O + 0.279694 b3653_min_slack + 476.599 b3653_max_slack <-> 301 ADP C10H12N5O10P2 + b3653_mRNA_2_degr + 301 H+ + 301 Phosphate. b3653_mRNA_degr1, no gene assigned.
- b3653_mRNA_2_degr + 1205 H2O -> Orn_dim_inact + 204 AMP C10H12N5O7P + ATP C10H12N5O13P3 + 275 CMP C9H12N3O8P + degradosome_inact + 372 GMP C10H12N5O8P + 1205 H+ + 354 UMP C9H11N2O9P. b3653_mRNA_degr2, no gene assigned.
- Orn_dim + 348 ATP C10H12N5O13P3 + b3654_mRNA_2 + degradosome + 348 H2O + 0.242348 b3654_min_slack + 3971.65 b3654_max_slack <-> 348 ADP C10H12N5O10P2 + b3654_mRNA_2_degr + 348 H+ + 348 Phosphate. b3654_mRNA_degr1, no gene assigned.
- b3654_mRNA_2_degr + 1391 H2O -> Orn_dim_inact + 254 AMP C10H12N5O7P + ATP C10H12N5O13P3 + 374 CMP C9H12N3O8P + degradosome_inact + 390 GMP C10H12N5O8P + 1391 H+ + 373 UMP C9H11N2O9P. b3654_mRNA_degr2, no gene assigned.
- Orn_dim + 441 ATP C10H12N5O13P3 + b3665_mRNA_2 + degradosome + 441 H2O + 0.190945 b3665_min_slack + 529.554 b3665_max_slack <-> 441 ADP C10H12N5O10P2 + b3665_mRNA_2_degr + 441 H+ + 441 Phosphate. b3665_mRNA_degr1, no gene assigned.
- b3665_mRNA_2_degr + 1766 H2O -> Orn_dim_inact + 394 AMP C10H12N5O7P + ATP C10H12N5O13P3 + 473 CMP C9H12N3O8P + degradosome_inact + 492 GMP C10H12N5O8P + 1766 H+ + 407 UMP C9H11N2O9P. b3665_mRNA_degr2, no gene assigned.
- Orn_dim + 348 ATP C10H12N5O13P3 + b3666_mRNA_2 + degradosome + 348 H2O + 0.242348 b3666_min_slack + 542.793 b3666_max_slack <-> 348 ADP C10H12N5O10P2 + b3666_mRNA_2_degr + 348 H+ + 348 Phosphate. b3666_mRNA_degr1, no gene assigned.
- b3666_mRNA_2_degr + 1391 H2O -> Orn_dim_inact + 282 AMP C10H12N5O7P + ATP C10H12N5O13P3 + 347 CMP C9H12N3O8P + degradosome_inact + 389 GMP C10H12N5O8P + 1391 H+ + 373 UMP C9H11N2O9P. b3666_mRNA_degr2, no gene assigned.
- Orn_dim + 72 ATP C10H12N5O13P3 + b3670_mRNA_2 + degradosome + 72 H2O + 1.15613 b3670_min_slack + 344.21 b3670_max_slack <-> 72 ADP C10H12N5O10P2 + b3670_mRNA_2_degr + 72 H+ + 72 Phosphate. b3670_mRNA_degr1, no gene assigned.
- b3670_mRNA_2_degr + 290 H2O -> Orn_dim_inact + 78 AMP C10H12N5O7P + 71 CMP C9H12N3O8P + degradosome_inact + 70 GMP C10H12N5O8P + 290 H+ + 72 UMP C9H11N2O9P. b3670_mRNA_degr2, no gene assigned.
- Orn_dim + 422 ATP C10H12N5O13P3 + b3671_mRNA_2 + degradosome + 422 H2O + 0.199758 b3671_min_slack + 516.315 b3671_max_slack <-> 422 ADP C10H12N5O10P2 + b3671_mRNA_2_degr + 422 H+ + 422 Phosphate. b3671_mRNA_degr1, no gene assigned.
- b3671_mRNA_2_degr + 1688 H2O -> Orn_dim_inact + 377 AMP C10H12N5O7P + 459 CMP C9H12N3O8P + degradosome_inact + 492 GMP C10H12N5O8P + 1688 H+ + 361 UMP C9H11N2O9P. b3671_mRNA_degr2, no gene assigned.
- Orn_dim + 24 ATP C10H12N5O13P3 + b3672_mRNA_2 + degradosome + 24 H2O + 3.37591 b3672_min_slack + 330.971 b3672_max_slack <-> 24 ADP C10H12N5O10P2 + b3672_mRNA_2_degr + 24 H+ + 24 Phosphate. b3672_mRNA_degr1, no gene assigned.
- b3672_mRNA_2_degr + 98 H2O -> Orn_dim_inact + 18 AMP C10H12N5O7P + ATP C10H12N5O13P3 + 30 CMP C9H12N3O8P + degradosome_inact + 28 GMP C10H12N5O8P + 98 H+ + 22 UMP C9H11N2O9P. b3672_mRNA_degr2, no gene assigned.
- Orn_dim + 372 ATP C10H12N5O13P3 + b3678_mRNA_2 + degradosome + 372 H2O + 0.225813 b3678_min_slack + 377.307 b3678_max_slack <-> 372 ADP C10H12N5O10P2 + b3678_mRNA_2_degr + 372 H+ + 372 Phosphate. b3678_mRNA_degr1, no gene assigned.
- b3678_mRNA_2_degr + 1489 H2O -> Orn_dim_inact + 372 AMP C10H12N5O7P + 375 CMP C9H12N3O8P + degradosome_inact + 401 GMP C10H12N5O8P + 1489 H+ + 342 UMP C9H11N2O9P. b3678_mRNA_degr2, no gene assigned.
- Orn_dim + 429 ATP C10H12N5O13P3 + b3679_mRNA_2 + degradosome + 429 H2O + 0.196617 b3679_min_slack + 509.696 b3679_max_slack <-> 429 ADP C10H12N5O10P2 + b3679_mRNA_2_degr + 429 H+ + 429 Phosphate. b3679_mRNA_degr1, no gene assigned.
- b3679_mRNA_2_degr + 1715 H2O -> Orn_dim_inact + 342 AMP C10H12N5O7P + ATP C10H12N5O13P3 + 439 CMP C9H12N3O8P + degradosome_inact + 479 GMP C10H12N5O8P + 1715 H+ + 455 UMP C9H11N2O9P. b3679_mRNA_degr2, no gene assigned.
- Orn_dim + 323 ATP C10H12N5O13P3 + b3691_mRNA_2 + degradosome + 323 H2O + 0.260889 b3691_min_slack + 410.404 b3691_max_slack <-> 323 ADP C10H12N5O10P2 + b3691_mRNA_2_degr + 323 H+ + 323 Phosphate. b3691_mRNA_degr1, no gene assigned.
- b3691_mRNA_2_degr + 1292 H2O -> Orn_dim_inact + 225 AMP C10H12N5O7P + 309 CMP C9H12N3O8P + degradosome_inact + 376 GMP C10H12N5O8P + 1292 H+ + 383 UMP C9H11N2O9P. b3691_mRNA_degr2, no gene assigned.
- Orn_dim + 218 ATP C10H12N5O13P3 + b3693_mRNA_2 + degradosome + 218 H2O + 0.383626 b3693_min_slack + 370.688 b3693_max_slack <-> 218 ADP C10H12N5O10P2 + b3693_mRNA_2_degr + 218 H+ + 218 Phosphate. b3693_mRNA_degr1, no gene assigned.
- b3693_mRNA_2_degr + 874 H2O -> Orn_dim_inact + 196 AMP C10H12N5O7P + 235 CMP C9H12N3O8P + degradosome_inact + 240 GMP C10H12N5O8P + 874 H+ + 204 UMP C9H11N2O9P. b3693_mRNA_degr2, no gene assigned.
- Orn_dim + 35 ATP C10H12N5O13P3 + b3703_mRNA_2 + degradosome + 35 H2O + 2.3774 b3703_min_slack + 297.874 b3703_max_slack <-> 35 ADP C10H12N5O10P2 + b3703_mRNA_2_degr + 35 H+ + 35 Phosphate. b3703_mRNA_degr1, no gene assigned.
- b3703_mRNA_2_degr + 140 H2O -> Orn_dim_inact + 29 AMP C10H12N5O7P + ATP C10H12N5O13P3 + 39 CMP C9H12N3O8P + degradosome_inact + 34 GMP C10H12N5O8P + 140 H+ + 38 UMP C9H11N2O9P. b3703_mRNA_degr2, no gene assigned.
- Orn_dim + 90 ATP C10H12N5O13P3 + b3704_mRNA_2 + degradosome + 90 H2O + 0.935154 b3704_min_slack + 218.441 b3704_max_slack <-> 90 ADP C10H12N5O10P2 + b3704_mRNA_2_degr + 90 H+ + 90 Phosphate. b3704_mRNA_degr1, no gene assigned.
- b3704_mRNA_2_degr + 359 H2O -> Orn_dim_inact + 78 AMP C10H12N5O7P + 106 CMP C9H12N3O8P + degradosome_inact + 95 GMP C10H12N5O8P + 359 H+ + 81 UMP C9H11N2O9P. b3704_mRNA_degr2, no gene assigned.
- Orn_dim + 341 ATP C10H12N5O13P3 + b3706_mRNA_2 + degradosome + 341 H2O + 0.247138 b3706_min_slack + 271.396 b3706_max_slack <-> 341 ADP C10H12N5O10P2 + b3706_mRNA_2_degr + 341 H+ + 341 Phosphate. b3706_mRNA_degr1, no gene assigned.
- b3706_mRNA_2_degr + 1364 H2O -> Orn_dim_inact + 307 AMP C10H12N5O7P + ATP C10H12N5O13P3 + 366 CMP C9H12N3O8P + degradosome_inact + 403 GMP C10H12N5O8P + 1364 H+ + 288 UMP C9H11N2O9P. b3706_mRNA_degr2, no gene assigned.
- Orn_dim + 18 ATP C10H12N5O13P3 + b3707_mRNA_2 + degradosome + 18 H2O + 4.44198 b3707_min_slack + 496.457 b3707_max_slack <-> 18 ADP C10H12N5O10P2 + b3707_mRNA_2_degr + 18 H+ + 18 Phosphate. b3707_mRNA_degr1, no gene assigned.
- b3707_mRNA_2_degr + 74 H2O -> Orn_dim_inact + 25 AMP C10H12N5O7P + ATP C10H12N5O13P3 + 15 CMP C9H12N3O8P + degradosome_inact + 11 GMP C10H12N5O8P + 74 H+ + 23 UMP C9H11N2O9P. b3707_mRNA_degr2, no gene assigned.
- GrpE_dim + b3708_m_DnaKJ_complex + H2O -> DnaJ_dim_inact + TnaA_DnaK_GrpE_complex + ADP C10H12N5O10P2 + H+ + Phosphate. b3708_fold_KJE_2, no gene assigned.
- TnaA_DnaK_GrpE_complex + ATP C10H12N5O13P3 -> DnaK_mono.ATP_inact + GrpE_dim_inact + TnaA_mono. b3708_fold_KJE_3, no gene assigned.
- Orn_dim + 354 ATP C10H12N5O13P3 + b3708_mRNA_2 + degradosome + 354 H2O + 0.238243 b3708_min_slack + 344.21 b3708_max_slack <-> 354 ADP C10H12N5O10P2 + b3708_mRNA_2_degr + 354 H+ + 354 Phosphate. b3708_mRNA_degr1, no gene assigned.
- b3708_mRNA_2_degr + 1415 H2O -> Orn_dim_inact + 373 AMP C10H12N5O7P + 343 CMP C9H12N3O8P + degradosome_inact + 377 GMP C10H12N5O8P + 1415 H+ + 323 UMP C9H11N2O9P. b3708_mRNA_degr2, no gene assigned.
- Orn_dim + 312 ATP C10H12N5O13P3 + b3709_mRNA_2 + degradosome + 312 H2O + 0.270289 b3709_min_slack + 628.845 b3709_max_slack <-> 312 ADP C10H12N5O10P2 + b3709_mRNA_2_degr + 312 H+ + 312 Phosphate. b3709_mRNA_degr1, no gene assigned.
- b3709_mRNA_2_degr + 1247 H2O -> Orn_dim_inact + 249 AMP C10H12N5O7P + 288 CMP C9H12N3O8P + degradosome_inact + 292 GMP C10H12N5O8P + 1247 H+ + 419 UMP C9H11N2O9P. b3709_mRNA_degr2, no gene assigned.
- Orn_dim + 181 ATP C10H12N5O13P3 + b3724_mRNA_2 + degradosome + 181 H2O + 0.464361 b3724_min_slack + 549.412 b3724_max_slack <-> 181 ADP C10H12N5O10P2 + b3724_mRNA_2_degr + 181 H+ + 181 Phosphate. b3724_mRNA_degr1, no gene assigned.
- b3724_mRNA_2_degr + 725 H2O -> Orn_dim_inact + 185 AMP C10H12N5O7P + 171 CMP C9H12N3O8P + degradosome_inact + 211 GMP C10H12N5O8P + 725 H+ + 159 UMP C9H11N2O9P. b3724_mRNA_degr2, no gene assigned.
- GrpE_dim + b3725_m_DnaKJ_complex + H2O -> DnaJ_dim_inact + PstB_DnaK_GrpE_complex + ADP C10H12N5O10P2 + H+ + Phosphate. b3725_fold_KJE_2, no gene assigned.
- PstB_DnaK_GrpE_complex + ATP C10H12N5O13P3 -> DnaK_mono.ATP_inact + GrpE_dim_inact + PstB_mono. b3725_fold_KJE_3, no gene assigned.
- Orn_dim + 193 ATP C10H12N5O13P3 + b3725_mRNA_2 + degradosome + 193 H2O + 0.435601 b3725_min_slack + 258.158 b3725_max_slack <-> 193 ADP C10H12N5O10P2 + b3725_mRNA_2_degr + 193 H+ + 193 Phosphate. b3725_mRNA_degr1, no gene assigned.
- b3725_mRNA_2_degr + 773 H2O -> Orn_dim_inact + 193 AMP C10H12N5O7P + 204 CMP C9H12N3O8P + degradosome_inact + 201 GMP C10H12N5O8P + 773 H+ + 176 UMP C9H11N2O9P. b3725_mRNA_degr2, no gene assigned.
- Orn_dim + 222 ATP C10H12N5O13P3 + b3726_mRNA_2 + degradosome + 222 H2O + 0.378465 b3726_min_slack + 344.21 b3726_max_slack <-> 222 ADP C10H12N5O10P2 + b3726_mRNA_2_degr + 222 H+ + 222 Phosphate. b3726_mRNA_degr1, no gene assigned.
- b3726_mRNA_2_degr + 889 H2O -> Orn_dim_inact + 161 AMP C10H12N5O7P + 226 CMP C9H12N3O8P + degradosome_inact + 275 GMP C10H12N5O8P + 889 H+ + 228 UMP C9H11N2O9P. b3726_mRNA_degr2, no gene assigned.
- Orn_dim + 240 ATP C10H12N5O13P3 + b3727_mRNA_2 + degradosome + 240 H2O + 0.351291 b3727_min_slack + 456.74 b3727_max_slack <-> 240 ADP C10H12N5O10P2 + b3727_mRNA_2_degr + 240 H+ + 240 Phosphate. b3727_mRNA_degr1, no gene assigned.
- b3727_mRNA_2_degr + 959 H2O -> Orn_dim_inact + 177 AMP C10H12N5O7P + 252 CMP C9H12N3O8P + degradosome_inact + 273 GMP C10H12N5O8P + 959 H+ + 258 UMP C9H11N2O9P. b3727_mRNA_degr2, no gene assigned.
- Orn_dim + 260 ATP C10H12N5O13P3 + b3728_mRNA_2 + degradosome + 260 H2O + 0.323983 b3728_min_slack + 297.874 b3728_max_slack <-> 260 ADP C10H12N5O10P2 + b3728_mRNA_2_degr + 260 H+ + 260 Phosphate. b3728_mRNA_degr1, no gene assigned.
- b3728_mRNA_2_degr + 1040 H2O -> Orn_dim_inact + 278 AMP C10H12N5O7P + ATP C10H12N5O13P3 + 256 CMP C9H12N3O8P + degradosome_inact + 280 GMP C10H12N5O8P + 1040 H+ + 226 UMP C9H11N2O9P. b3728_mRNA_degr2, no gene assigned.
- Orn_dim + 457 ATP C10H12N5O13P3 + b3729_mRNA_2 + degradosome + 457 H2O + 0.184375 b3729_min_slack + 185.344 b3729_max_slack <-> 457 ADP C10H12N5O10P2 + b3729_mRNA_2_degr + 457 H+ + 457 Phosphate. b3729_mRNA_degr1, no gene assigned.
- b3729_mRNA_2_degr + 1829 H2O -> Orn_dim_inact + 419 AMP C10H12N5O7P + 472 CMP C9H12N3O8P + degradosome_inact + 508 GMP C10H12N5O8P + 1829 H+ + 431 UMP C9H11N2O9P. b3729_mRNA_degr2, no gene assigned.
- Orn_dim + 342 ATP C10H12N5O13P3 + b3730_mRNA_2 + degradosome + 342 H2O + 0.246057 b3730_min_slack + 436.882 b3730_max_slack <-> 342 ADP C10H12N5O10P2 + b3730_mRNA_2_degr + 342 H+ + 342 Phosphate. b3730_mRNA_degr1, no gene assigned.
- b3730_mRNA_2_degr + 1370 H2O -> Orn_dim_inact + 338 AMP C10H12N5O7P + ATP C10H12N5O13P3 + 326 CMP C9H12N3O8P + degradosome_inact + 396 GMP C10H12N5O8P + 1370 H+ + 310 UMP C9H11N2O9P. b3730_mRNA_degr2, no gene assigned.
- Orn_dim + 105 ATP C10H12N5O13P3 + b3731_mRNA_2 + degradosome + 105 H2O + 0.801878 b3731_min_slack + 377.307 b3731_max_slack <-> 105 ADP C10H12N5O10P2 + b3731_mRNA_2_degr + 105 H+ + 105 Phosphate. b3731_mRNA_degr1, no gene assigned.
- b3731_mRNA_2_degr + 419 H2O -> Orn_dim_inact + 107 AMP C10H12N5O7P + 112 CMP C9H12N3O8P + degradosome_inact + 120 GMP C10H12N5O8P + 419 H+ + 81 UMP C9H11N2O9P. b3731_mRNA_degr2, no gene assigned.
- Orn_dim + 345 ATP C10H12N5O13P3 + b3732_mRNA_2 + degradosome + 345 H2O + 0.243924 b3732_min_slack + 827.428 b3732_max_slack <-> 345 ADP C10H12N5O10P2 + b3732_mRNA_2_degr + 345 H+ + 345 Phosphate. b3732_mRNA_degr1, no gene assigned.
- b3732_mRNA_2_degr + 1382 H2O -> Orn_dim_inact + 317 AMP C10H12N5O7P + 365 CMP C9H12N3O8P + degradosome_inact + 392 GMP C10H12N5O8P + 1382 H+ + 309 UMP C9H11N2O9P. b3732_mRNA_degr2, no gene assigned.
- Orn_dim + 216 ATP C10H12N5O13P3 + b3733_mRNA_2 + degradosome + 216 H2O + 0.390278 b3733_min_slack + 840.667 b3733_max_slack <-> 216 ADP C10H12N5O10P2 + b3733_mRNA_2_degr + 216 H+ + 216 Phosphate. b3733_mRNA_degr1, no gene assigned.
- b3733_mRNA_2_degr + 863 H2O -> Orn_dim_inact + 220 AMP C10H12N5O7P + 222 CMP C9H12N3O8P + degradosome_inact + 240 GMP C10H12N5O8P + 863 H+ + 182 UMP C9H11N2O9P. b3733_mRNA_degr2, no gene assigned.
- Orn_dim + 385 ATP C10H12N5O13P3 + b3734_mRNA_2 + degradosome + 385 H2O + 0.218788 b3734_min_slack + 383.927 b3734_max_slack <-> 385 ADP C10H12N5O10P2 + b3734_mRNA_2_degr + 385 H+ + 385 Phosphate. b3734_mRNA_degr1, no gene assigned.
- b3734_mRNA_2_degr + 1541 H2O -> Orn_dim_inact + 355 AMP C10H12N5O7P + 416 CMP C9H12N3O8P + degradosome_inact + 407 GMP C10H12N5O8P + 1541 H+ + 364 UMP C9H11N2O9P. b3734_mRNA_degr2, no gene assigned.
- Orn_dim + 133 ATP C10H12N5O13P3 + b3735_mRNA_2 + degradosome + 133 H2O + 0.631011 b3735_min_slack + 344.21 b3735_max_slack <-> 133 ADP C10H12N5O10P2 + b3735_mRNA_2_degr + 133 H+ + 133 Phosphate. b3735_mRNA_degr1, no gene assigned.
- b3735_mRNA_2_degr + 533 H2O -> Orn_dim_inact + 127 AMP C10H12N5O7P + 129 CMP C9H12N3O8P + degradosome_inact + 148 GMP C10H12N5O8P + 533 H+ + 130 UMP C9H11N2O9P. b3735_mRNA_degr2, no gene assigned.
- Orn_dim + 117 ATP C10H12N5O13P3 + b3736_mRNA_2 + degradosome + 117 H2O + 0.715234 b3736_min_slack + 344.21 b3736_max_slack <-> 117 ADP C10H12N5O10P2 + b3736_mRNA_2_degr + 117 H+ + 117 Phosphate. b3736_mRNA_degr1, no gene assigned.
- b3736_mRNA_2_degr + 470 H2O -> Orn_dim_inact + 135 AMP C10H12N5O7P + 119 CMP C9H12N3O8P + degradosome_inact + 130 GMP C10H12N5O8P + 470 H+ + 87 UMP C9H11N2O9P. b3736_mRNA_degr2, no gene assigned.
- Orn_dim + 60 ATP C10H12N5O13P3 + b3737_mRNA_2 + degradosome + 60 H2O + 1.40079 b3737_min_slack + 344.21 b3737_max_slack <-> 60 ADP C10H12N5O10P2 + b3737_mRNA_2_degr + 60 H+ + 60 Phosphate. b3737_mRNA_degr1, no gene assigned.
- b3737_mRNA_2_degr + 239 H2O -> Orn_dim_inact + 40 AMP C10H12N5O7P + 54 CMP C9H12N3O8P + degradosome_inact + 76 GMP C10H12N5O8P + 239 H+ + 70 UMP C9H11N2O9P. b3737_mRNA_degr2, no gene assigned.
- Orn_dim + 204 ATP C10H12N5O13P3 + b3738_mRNA_2 + degradosome + 204 H2O + 0.413208 b3738_min_slack + 284.635 b3738_max_slack <-> 204 ADP C10H12N5O10P2 + b3738_mRNA_2_degr + 204 H+ + 204 Phosphate. b3738_mRNA_degr1, no gene assigned.
- b3738_mRNA_2_degr + 815 H2O -> Orn_dim_inact + 173 AMP C10H12N5O7P + 203 CMP C9H12N3O8P + degradosome_inact + 207 GMP C10H12N5O8P + 815 H+ + 233 UMP C9H11N2O9P. b3738_mRNA_degr2, no gene assigned.
- Orn_dim + 95 ATP C10H12N5O13P3 + b3739_mRNA_2 + degradosome + 95 H2O + 0.883745 b3739_min_slack + 390.546 b3739_max_slack <-> 95 ADP C10H12N5O10P2 + b3739_mRNA_2_degr + 95 H+ + 95 Phosphate. b3739_mRNA_degr1, no gene assigned.
- b3739_mRNA_2_degr + 380 H2O -> Orn_dim_inact + 68 AMP C10H12N5O7P + ATP C10H12N5O13P3 + 81 CMP C9H12N3O8P + degradosome_inact + 118 GMP C10H12N5O8P + 380 H+ + 113 UMP C9H11N2O9P. b3739_mRNA_degr2, no gene assigned.
- Orn_dim + 156 ATP C10H12N5O13P3 + b3740_mRNA_2 + degradosome + 156 H2O + 0.540145 b3740_min_slack + 344.21 b3740_max_slack <-> 156 ADP C10H12N5O10P2 + b3740_mRNA_2_degr + 156 H+ + 156 Phosphate. b3740_mRNA_degr1, no gene assigned.
- b3740_mRNA_2_degr + 623 H2O -> Orn_dim_inact + 160 AMP C10H12N5O7P + 149 CMP C9H12N3O8P + degradosome_inact + 155 GMP C10H12N5O8P + 623 H+ + 160 UMP C9H11N2O9P. b3740_mRNA_degr2, no gene assigned.
- GrpE_dim + b3741_m_DnaKJ_complex + H2O -> DnaJ_dim_inact + GidA_DnaK_GrpE_complex + ADP C10H12N5O10P2 + H+ + Phosphate. b3741_fold_KJE_2, no gene assigned.
- GidA_DnaK_GrpE_complex + ATP C10H12N5O13P3 -> DnaK_mono.ATP_inact + GidA_mono + GrpE_dim_inact. b3741_fold_KJE_3, no gene assigned.
- Orn_dim + 472 ATP C10H12N5O13P3 + b3741_mRNA_2 + degradosome + 472 H2O + 0.178525 b3741_min_slack + 165.486 b3741_max_slack <-> 472 ADP C10H12N5O10P2 + b3741_mRNA_2_degr + 472 H+ + 472 Phosphate. b3741_mRNA_degr1, no gene assigned.
- b3741_mRNA_2_degr + 1889 H2O -> Orn_dim_inact + 437 AMP C10H12N5O7P + ATP C10H12N5O13P3 + 497 CMP C9H12N3O8P + degradosome_inact + 531 GMP C10H12N5O8P + 1889 H+ + 424 UMP C9H11N2O9P. b3741_mRNA_degr2, no gene assigned.
- GrpE_dim + b3744_m_DnaKJ_complex + H2O -> AsnA_DnaK_GrpE_complex + DnaJ_dim_inact + ADP C10H12N5O10P2 + H+ + Phosphate. b3744_fold_KJE_2, no gene assigned.
- AsnA_DnaK_GrpE_complex + ATP C10H12N5O13P3 -> AsnA_mono + DnaK_mono.ATP_inact + GrpE_dim_inact. b3744_fold_KJE_3, no gene assigned.
- Orn_dim + 248 ATP C10H12N5O13P3 + b3744_mRNA_2 + degradosome + 248 H2O + 0.339628 b3744_min_slack + 397.165 b3744_max_slack <-> 248 ADP C10H12N5O10P2 + b3744_mRNA_2_degr + 248 H+ + 248 Phosphate. b3744_mRNA_degr1, no gene assigned.
- b3744_mRNA_2_degr + 992 H2O -> Orn_dim_inact + 214 AMP C10H12N5O7P + ATP C10H12N5O13P3 + 250 CMP C9H12N3O8P + degradosome_inact + 311 GMP C10H12N5O8P + 992 H+ + 217 UMP C9H11N2O9P. b3744_mRNA_degr2, no gene assigned.
- Orn_dim + 467 ATP C10H12N5O13P3 + b3747_mRNA_2 + degradosome + 467 H2O + 0.18053 b3747_min_slack + 397.165 b3747_max_slack <-> 467 ADP C10H12N5O10P2 + b3747_mRNA_2_degr + 467 H+ + 467 Phosphate. b3747_mRNA_degr1, no gene assigned.
- b3747_mRNA_2_degr + 1868 H2O -> Orn_dim_inact + 373 AMP C10H12N5O7P + ATP C10H12N5O13P3 + 452 CMP C9H12N3O8P + degradosome_inact + 509 GMP C10H12N5O8P + 1868 H+ + 534 UMP C9H11N2O9P. b3747_mRNA_degr2, no gene assigned.
- Orn_dim + 105 ATP C10H12N5O13P3 + b3748_mRNA_2 + degradosome + 105 H2O + 0.801878 b3748_min_slack + 377.307 b3748_max_slack <-> 105 ADP C10H12N5O10P2 + b3748_mRNA_2_degr + 105 H+ + 105 Phosphate. b3748_mRNA_degr1, no gene assigned.
- b3748_mRNA_2_degr + 419 H2O -> Orn_dim_inact + 119 AMP C10H12N5O7P + ATP C10H12N5O13P3 + 104 CMP C9H12N3O8P + degradosome_inact + 96 GMP C10H12N5O8P + 419 H+ + 100 UMP C9H11N2O9P. b3748_mRNA_degr2, no gene assigned.
- Orn_dim + 376 ATP C10H12N5O13P3 + b3749_mRNA_2 + degradosome + 376 H2O + 0.224015 b3749_min_slack + 522.935 b3749_max_slack <-> 376 ADP C10H12N5O10P2 + b3749_mRNA_2_degr + 376 H+ + 376 Phosphate. b3749_mRNA_degr1, no gene assigned.
- b3749_mRNA_2_degr + 1505 H2O -> Orn_dim_inact + 378 AMP C10H12N5O7P + 356 CMP C9H12N3O8P + degradosome_inact + 415 GMP C10H12N5O8P + 1505 H+ + 357 UMP C9H11N2O9P. b3749_mRNA_degr2, no gene assigned.
- Orn_dim + 241 ATP C10H12N5O13P3 + b3750_mRNA_2 + degradosome + 241 H2O + 0.349111 b3750_min_slack + 377.307 b3750_max_slack <-> 241 ADP C10H12N5O10P2 + b3750_mRNA_2_degr + 241 H+ + 241 Phosphate. b3750_mRNA_degr1, no gene assigned.
- b3750_mRNA_2_degr + 965 H2O -> Orn_dim_inact + 184 AMP C10H12N5O7P + 233 CMP C9H12N3O8P + degradosome_inact + 283 GMP C10H12N5O8P + 965 H+ + 266 UMP C9H11N2O9P. b3750_mRNA_degr2, no gene assigned.
- GrpE_dim + b3751_m_DnaKJ_complex + H2O -> DnaJ_dim_inact + RbsB_DnaK_GrpE_complex + ADP C10H12N5O10P2 + H+ + Phosphate. b3751_fold_KJE_2, no gene assigned.
- RbsB_DnaK_GrpE_complex + ATP C10H12N5O13P3 -> DnaK_mono.ATP_inact + GrpE_dim_inact + RbsB_mono. b3751_fold_KJE_3, no gene assigned.
- Orn_dim + 222 ATP C10H12N5O13P3 + b3751_mRNA_2 + degradosome + 222 H2O + 0.378465 b3751_min_slack + 509.696 b3751_max_slack <-> 222 ADP C10H12N5O10P2 + b3751_mRNA_2_degr + 222 H+ + 222 Phosphate. b3751_mRNA_degr1, no gene assigned.
- b3751_mRNA_2_degr + 890 H2O -> Orn_dim_inact + 234 AMP C10H12N5O7P + 214 CMP C9H12N3O8P + degradosome_inact + 257 GMP C10H12N5O8P + 890 H+ + 186 UMP C9H11N2O9P. b3751_mRNA_degr2, no gene assigned.
- Orn_dim + 232 ATP C10H12N5O13P3 + b3752_mRNA_2 + degradosome + 232 H2O + 0.362611 b3752_min_slack + 450.121 b3752_max_slack <-> 232 ADP C10H12N5O10P2 + b3752_mRNA_2_degr + 232 H+ + 232 Phosphate. b3752_mRNA_degr1, no gene assigned.
- b3752_mRNA_2_degr + 929 H2O -> Orn_dim_inact + 227 AMP C10H12N5O7P + 220 CMP C9H12N3O8P + degradosome_inact + 263 GMP C10H12N5O8P + 929 H+ + 220 UMP C9H11N2O9P. b3752_mRNA_degr2, no gene assigned.
- Orn_dim + 248 ATP C10H12N5O13P3 + b3753_mRNA_2 + degradosome + 248 H2O + 0.339628 b3753_min_slack + 344.21 b3753_max_slack <-> 248 ADP C10H12N5O10P2 + b3753_mRNA_2_degr + 248 H+ + 248 Phosphate. b3753_mRNA_degr1, no gene assigned.
- b3753_mRNA_2_degr + 992 H2O -> Orn_dim_inact + 246 AMP C10H12N5O7P + 253 CMP C9H12N3O8P + degradosome_inact + 250 GMP C10H12N5O8P + 992 H+ + 244 UMP C9H11N2O9P. b3753_mRNA_degr2, no gene assigned.
- Orn_dim + 24 ATP C10H12N5O13P3 + b3766_mRNA_2 + degradosome + 24 H2O + 3.37591 b3766_min_slack + 483.218 b3766_max_slack <-> 24 ADP C10H12N5O10P2 + b3766_mRNA_2_degr + 24 H+ + 24 Phosphate. b3766_mRNA_degr1, no gene assigned.
- b3766_mRNA_2_degr + 98 H2O -> Orn_dim_inact + 19 AMP C10H12N5O7P + ATP C10H12N5O13P3 + 21 CMP C9H12N3O8P + degradosome_inact + 32 GMP C10H12N5O8P + 98 H+ + 26 UMP C9H11N2O9P. b3766_mRNA_degr2, no gene assigned.
- Orn_dim + 66 ATP C10H12N5O13P3 + b3769_mRNA_2 + degradosome + 66 H2O + 1.27393 b3769_min_slack + 330.971 b3769_max_slack <-> 66 ADP C10H12N5O10P2 + b3769_mRNA_2_degr + 66 H+ + 66 Phosphate. b3769_mRNA_degr1, no gene assigned.
- b3769_mRNA_2_degr + 263 H2O -> Orn_dim_inact + 71 AMP C10H12N5O7P + 72 CMP C9H12N3O8P + degradosome_inact + 58 GMP C10H12N5O8P + 263 H+ + 63 UMP C9H11N2O9P. b3769_mRNA_degr2, no gene assigned.
- Orn_dim + 232 ATP C10H12N5O13P3 + b3770_mRNA_2 + degradosome + 232 H2O + 0.362611 b3770_min_slack + 344.21 b3770_max_slack <-> 232 ADP C10H12N5O10P2 + b3770_mRNA_2_degr + 232 H+ + 232 Phosphate. b3770_mRNA_degr1, no gene assigned.
- b3770_mRNA_2_degr + 929 H2O -> Orn_dim_inact + 209 AMP C10H12N5O7P + ATP C10H12N5O13P3 + 239 CMP C9H12N3O8P + degradosome_inact + 272 GMP C10H12N5O8P + 929 H+ + 209 UMP C9H11N2O9P. b3770_mRNA_degr2, no gene assigned.
- Orn_dim + 462 ATP C10H12N5O13P3 + b3771_mRNA_2 + degradosome + 462 H2O + 0.182284 b3771_min_slack + 251.538 b3771_max_slack <-> 462 ADP C10H12N5O10P2 + b3771_mRNA_2_degr + 462 H+ + 462 Phosphate. b3771_mRNA_degr1, no gene assigned.
- b3771_mRNA_2_degr + 1850 H2O -> Orn_dim_inact + 420 AMP C10H12N5O7P + 506 CMP C9H12N3O8P + degradosome_inact + 537 GMP C10H12N5O8P + 1850 H+ + 388 UMP C9H11N2O9P. b3771_mRNA_degr2, no gene assigned.
- Orn_dim + 386 ATP C10H12N5O13P3 + b3772_mRNA_2 + degradosome + 386 H2O + 0.218364 b3772_min_slack + 330.971 b3772_max_slack <-> 386 ADP C10H12N5O10P2 + b3772_mRNA_2_degr + 386 H+ + 386 Phosphate. b3772_mRNA_degr1, no gene assigned.